One subsystem of Gut microbiome atlas model msp_1311, a genome-scale metabolic model of Methanosphaera stadtmanae (metagenomic species pangenome msp_1311): 3 reactions.
The model file names no subsystems; reactions are grouped by the subsystem or pathway that their identifiers have in BiGG, VMH, KEGG or MetaCyc, so a group may be only a fragment of its pathway.

1. 5-fluorouridine monophosphate:diphosphate, EC 2.4.2.10
   PRPP + 5-FU → PPi + 5-Fluorouridine monophosphate  (cytosol)

2. 6-thioinosine 5'-monophosphate:NAD+ oxidoreductase, EC 1.1.1.205
   H2O + NAD + 6-Thioinosine 5'-monophosphate ⇌ NADH + H+ + 6-Thioxanthine 5'-monophosphate  (cytosol)

3. 6-thioxanthine 5'-monophosphate:L-glutamine amido-ligase, EC 6.3.5.2
   PPi + AMP + L-Glutamate + H+ + 6-Thioguanosine monophosphate → H2O + ATP + L-Glutamine + 6-Thioxanthine 5'-monophosphate  (cytosol)

Subsystem: Drug metabolism - other enzymes